One subsystem of 1400053.0 (lanl/friendlyNets), a genome-scale metabolic model of Bacteroidales bacterium CF: 6 reactions and 1 gene.
The model file names no subsystems; reactions are grouped by the subsystem or pathway that their identifiers have in BiGG, VMH, KEGG or MetaCyc, so a group may be only a fragment of its pathway.

1. Hexanoyl-CoA:acetyl-CoA C-acyltransferase, EC 2.3.1.16
   Hexanoyl-CoA + Acetyl-CoA <=> 3-Oxooctanoyl-CoA + CoA  (cytosol)
   Genes: AGY53692.1

2. Octanoyl-CoA:acetyl-CoA C-acyltransferase, EC 2.3.1.16
   Acetyl-CoA + Octanoyl-CoA <=> 3-Oxodecanoyl-CoA + CoA  (cytosol)
   Genes: AGY53692.1 or AGY53692.1

3. myristoyl-CoA:acetylCoA C-myristoyltransferase, EC 2.3.1.155, 2.3.1.16
   Acetyl-CoA + Myristoyl-CoA <=> 3-Oxopalmitoyl-CoA + CoA  (cytosol)
   Genes: AGY53692.1

4. Decanoyl-CoA:acetyl-CoA C-acyltransferase, EC 2.3.1.16
   Acetyl-CoA + Decanoyl-CoA <=> 3-Oxododecanoyl-CoA + CoA  (cytosol)
   Genes: AGY53692.1 or AGY53692.1

5. butanoyl-CoA:acetyl-CoA C-butanoyltransferase, EC 2.3.1.16, 2.3.1.9
   Acetyl-CoA + Butyryl-CoA <=> 3-Oxohexanoyl-CoA + CoA  (cytosol)
   Genes: AGY53692.1 or AGY53692.1

6. Lauroyl-CoA:acetyl-CoA C-acyltransferase, EC 2.3.1.16
   Acetyl-CoA + Lauroyl-CoA <=> 3-Oxotetradecanoyl-CoA + CoA  (cytosol)
   Genes: AGY53692.1 or AGY53692.1

Subsystem: Fatty acid elongation